A KEGG organism pathway
Organism: Coccidioides posadasii (Eukaryotes > Fungi > Ascomycetes > Eurotiomycetes) (part 2 of 2)
Projected from a reference pathway through KEGG orthologs, so not all of it need apply to this organism.

## Reaction sequence 14
5. 3-Hydroxyanthranilate => 2-Amino-3-carboxymuconate semialdehyde. 3-Hydroxyanthranilate + Oxygen <=> 2-Amino-3-carboxymuconate semialdehyde (R02665, EC 1.13.11.6). Catalysed by 3-hydroxyanthranilate 3,4-dioxygenase: BNA1 (9696229), CPC735_038540.
6. 2-Amino-3-carboxymuconate semialdehyde => Quinolinate. Quinolinate + H2O <=> 2-Amino-3-carboxymuconate semialdehyde (R04293). Non-enzymatic.
7. Quinolinate => Nicotinate D-ribonucleotide. Nicotinate D-ribonucleotide + Diphosphate + CO2 <=> Quinolinate + 5-Phospho-alpha-D-ribose 1-diphosphate (R03348, EC 2.4.2.19). Catalysed by nicotinate-nucleotide pyrophosphorylase (carboxylating): D8B26_001216 (9690756), CPC735_045110.
8. Nicotinate D-ribonucleotide => Deamino-NAD+. ATP + Nicotinate D-ribonucleotide <=> Diphosphate + Deamino-NAD+ (R03005, EC 2.7.7.1, 2.7.7.18). Catalysed by nicotinamide mononucleotide adenylyltransferase: D8B26_001833 (9691316), CPC735_050710.
9. Deamino-NAD+ => NAD+. ATP + Deamino-NAD+ + L-Glutamine + H2O <=> AMP + Diphosphate + NAD+ + L-Glutamate (R00257, EC 6.3.5.1). Catalysed by NAD+ synthase (glutamine-hydrolysing): QNS1 (9694543), CPC735_010940.

## Reaction sequence 15 (genes listed for only part of it)
1. L-Glutamine => Carbamoyl phosphate. 2 ATP + L-Glutamine + HCO3- + H2O <=> 2 ADP + Orthophosphate + L-Glutamate + Carbamoyl phosphate (R00575, EC 6.3.5.5). Catalysed by carbamoyl-phosphate synthase large subunit: CPA2 (9696269), CPC735_038940; carbamoyl-phosphate synthase small subunit: CPA1 (9694933), CPC735_026290; carbamoyl-phosphate synthase / aspartate carbamoyltransferase: D8B26_002566 (9694590), CPC735_022860.
2. Carbamoyl phosphate => N-Carbamoyl-L-aspartate. Carbamoyl phosphate + L-Aspartate <=> Orthophosphate + N-Carbamoyl-L-aspartate (R01397, EC 2.1.3.2). Catalysed by carbamoyl-phosphate synthase / aspartate carbamoyltransferase: D8B26_002566, CPC735_022860.
3. N-Carbamoyl-L-aspartate => (S)-Dihydroorotate. (S)-Dihydroorotate + H2O <=> N-Carbamoyl-L-aspartate (R01993, EC 3.5.2.3). Catalysed by dihydroorotase: D8B26_004372 (9690683), CPC735_020970.
4. (S)-Dihydroorotate => Orotate. (S)-Dihydroorotate + Quinone <=> Orotate + Hydroquinone (R01868, EC 1.3.5.2). Catalysed by dihydroorotate dehydrogenase: URA9 (9690586), CPC735_020000.
5. Orotate + 5-Phospho-alpha-D-ribose 1-diphosphate => Orotidine 5'-phosphate. Orotidine 5'-phosphate + Diphosphate <=> Orotate + 5-Phospho-alpha-D-ribose 1-diphosphate (R01870, EC 2.4.2.10). Catalysed by orotate phosphoribosyltransferase: URA5 (9690535), CPC735_022190.
6. Orotidine 5'-phosphate => UMP. Reaction R00965. No gene is listed for this step.

## Reaction sequence 16 (genes listed for only part of it)
1. L-Valine <=> 3-Methyl-2-oxobutanoic acid. L-Valine + 2-Oxoglutarate <=> 3-Methyl-2-oxobutanoic acid + L-Glutamate (R01214, EC 2.6.1.42). Catalysed by branched-chain amino acid aminotransferase: BAT1 (9693686), D8B26_007033 (9697443), CPC735_002250, CPC735_011210.
2. 3-Methyl-2-oxobutanoic acid => 2-Dehydropantoate. 5,10-Methylenetetrahydrofolate + 3-Methyl-2-oxobutanoic acid + H2O <=> Tetrahydrofolate + 2-Dehydropantoate (R01226, EC 2.1.2.11). Catalysed by 3-methyl-2-oxobutanoate hydroxymethyltransferase: D8B26_001976 (9691439), CPC735_051940.
3. 2-Dehydropantoate => (R)-Pantoate. (R)-Pantoate + NADP+ <=> 2-Dehydropantoate + NADPH + H+ (R02472, EC 1.1.1.169). Catalysed by 2-dehydropantoate 2-reductase: D8B26_005272 (9692026), CPC735_057810.
4. New starting compound: L-Aspartate => beta-Alanine. Reaction R00489. No gene is listed for this step.
5. (R)-Pantoate + beta-Alanine => Pantothenate. ATP + (R)-Pantoate + beta-Alanine <=> AMP + Diphosphate + Pantothenate (R02473, EC 6.3.2.1). Catalysed by pantoate--beta-alanine ligase: PAN6 (9691840), CPC735_055950.

## Reaction sequence 17 (genes listed for only part of it)
1. Pantothenate => D-4'-Phosphopantothenate. ATP + Pantothenate <=> ADP + D-4'-Phosphopantothenate (R03018, EC 2.7.1.33). Catalysed by type II pantothenate kinase: D8B26_005193 (9692097), CPC735_058520.
2. D-4'-Phosphopantothenate => (R)-4'-Phosphopantothenoyl-L-cysteine. ATP + D-4'-Phosphopantothenate + L-Cysteine <=> AMP + Diphosphate + (R)-4'-Phosphopantothenoyl-L-cysteine (R04230, EC 6.3.2.51). Catalysed by phosphopantothenate---cysteine ligase (ATP): D8B26_005186 (9692103), CPC735_058580.
3. (R)-4'-Phosphopantothenoyl-L-cysteine => Pantetheine 4'-phosphate. (R)-4'-Phosphopantothenoyl-L-cysteine <=> Pantetheine 4'-phosphate + CO2 (R03269, EC 4.1.1.36). Catalysed by phosphopantothenoylcysteine decarboxylase: D8B26_003646 (9693662), CPC735_002010.
4. Pantetheine 4'-phosphate => Dephospho-CoA. Reaction R03035. No gene is listed for this step.
5. Dephospho-CoA => CoA. ATP + Dephospho-CoA <=> ADP + CoA (R00130, EC 2.7.1.24). Catalysed by dephospho-CoA kinase: D8B26_006340 (9695216), CPC735_029120.

## Reaction sequence 18 (genes listed for only part of it)
1. GTP => (8S)-3',8-Cyclo-7,8-dihydroguanosine 5'-triphosphate. GTP + S-Adenosyl-L-methionine + Reduced acceptor <=> (8S)-3',8-Cyclo-7,8-dihydroguanosine 5'-triphosphate + 5'-Deoxyadenosine + L-Methionine + Acceptor (R09394, EC 4.1.99.22). Catalysed by GTP 3',8-cyclase: D8B26_005539 (9694529), CPC735_010800.
2. (8S)-3',8-Cyclo-7,8-dihydroguanosine 5'-triphosphate => Precursor Z. Reaction R11372. No gene is listed for this step.
3. Precursor Z => Molybdopterin. Precursor Z + 2 Thiocarboxy-[sulfur-carrier protein] <=> Molybdopterin + 2 Sulfur-carrier protein (R09395, EC 2.8.1.12). Catalysed by molybdopterin synthase catalytic subunit: MOCS2 (9692381), CPC735_001280.
4. Molybdopterin => Adenylated molybdopterin. ATP + Molybdopterin <=> Diphosphate + Adenylated molybdopterin (R09726, EC 2.7.7.75). Catalysed by gephyrin: D8B26_005122 (9692161), CPC735_059160.
5. Adenylated molybdopterin => Molybdoenzyme molybdenum cofactor. Adenylated molybdopterin + Molybdate <=> Molybdoenzyme molybdenum cofactor + AMP + H2O (R09735, EC 2.10.1.1). Catalysed by gephyrin: D8B26_005122, CPC735_059160.

## Further reactions
Malonyl-[acp] methyl ester => 3-Ketoglutaryl-[acp] methyl ester. Malonyl-[acp] methyl ester + Malonyl-[acyl-carrier protein] <=> 3-Ketoglutaryl-[acp] methyl ester + CO2 + Acyl-carrier protein (R10115, EC 2.3.1.179). Catalysed by 3-oxoacyl-[acyl-carrier-protein] synthase II: D8B26_002332 (9691759), CPC735_055140.
3-Ketoglutaryl-[acp] methyl ester => 3-Hydroxyglutaryl-[acp] methyl ester. 3-Ketoglutaryl-[acp] methyl ester + NADPH + H+ <=> 3-Hydroxyglutaryl-[acp] methyl ester + NADP+ (R10116, EC 1.1.1.100). Catalysed by 3-oxoacyl-[acyl-carrier protein] reductase: D8B26_003123 (9694121), D8B26_002775 (9694427), CPC735_006650, CPC735_009750.
Glutaryl-[acp] methyl ester => 3-Ketopimeloyl-[acp] methyl ester. Glutaryl-[acp] methyl ester + Malonyl-[acyl-carrier protein] <=> 3-Ketopimeloyl-[acp] methyl ester + CO2 + Acyl-carrier protein (R10119, EC 2.3.1.179). Catalysed by 3-oxoacyl-[acyl-carrier-protein] synthase II: D8B26_002332, CPC735_055140.
3-Ketopimeloyl-[acp] methyl ester => 3-Hydroxypimeloyl-[acp] methyl ester. 3-Ketopimeloyl-[acp] methyl ester + NADPH + H+ <=> 3-Hydroxypimeloyl-[acp] methyl ester + NADP+ (R10120, EC 1.1.1.100). Catalysed by 3-oxoacyl-[acyl-carrier protein] reductase: D8B26_003123, D8B26_002775, CPC735_006650, CPC735_009750.
5-Methoxy-2-methyl-3-(all-trans-polyprenyl)benzene-1,4-diol => 3-Demethylubiquinol. 5-Methoxy-2-methyl-3-(all-trans-polyprenyl)benzene-1,4-diol + Reduced acceptor + Oxygen <=> 3-Demethylubiquinol + Acceptor + H2O (R12067, EC 1.14.99.60). Catalysed by 3-demethoxyubiquinol 3-hydroxylase: CPC735_067170.
D-Fructose 6-phosphate => D-Mannose 6-phosphate. D-Mannose 6-phosphate <=> D-Fructose 6-phosphate (R00772, EC 5.3.1.8). Catalysed by mannose-6-phosphate isomerase: PMI1 (9694802), CPC735_024980.
D-Mannose 6-phosphate <=> D-Mannose 1-phosphate (R01818, EC 5.4.2.8). Catalysed by phosphomannomutase: SEC53 (9692409), CPC735_000940.
D-Mannose 1-phosphate => GDP-mannose. GTP + D-Mannose 1-phosphate <=> Diphosphate + GDP-mannose (R00885, EC 2.7.7.13). Catalysed by mannose-1-phosphate guanylyltransferase: PSA2 (9691351), CPC735_048900, CPC735_051060.
6-(Hydroxymethyl)-7,8-dihydropterin => Dihydropteroate. 6-(Hydroxymethyl)-7,8-dihydropterin + 4-Aminobenzoate <=> Dihydropteroate + H2O (R03066, EC 2.5.1.15). Catalysed by 2-amino-4-hydroxy-6-hydroxymethyldihydropteridine diphosphokinase / dihydropteroate synthase: FOL1 (9693362), CPC735_041780.
6-Hydroxymethyl-7,8-dihydropterin diphosphate => Dihydropteroate. 6-Hydroxymethyl-7,8-dihydropterin diphosphate + 4-Aminobenzoate <=> Diphosphate + Dihydropteroate (R03067, EC 2.5.1.15). Catalysed by 2-amino-4-hydroxy-6-hydroxymethyldihydropteridine diphosphokinase / dihydropteroate synthase: FOL1, CPC735_041780.
Dihydropteroate => Dihydrofolate. ATP + Dihydropteroate + L-Glutamate <=> ADP + Orthophosphate + Dihydrofolate (R02237, EC 6.3.2.12, 6.3.2.17). Catalysed by folylpolyglutamate synthase: MET7_2 (9692846), MET7_1 (9696097), CPC735_018340, CPC735_063300; dihydrofolate synthase: FOL3 (9693762), CPC735_003030.
Dihydrofolate <=> Tetrahydrofolate. Tetrahydrofolate + NAD+ <=> Dihydrofolate + NADH + H+ (R00936, EC 1.5.1.3). Catalysed by dihydrofolate reductase: DFR1 (9691745), CPC735_055000.
Dihydrofolate <=> Tetrahydrofolate. Tetrahydrofolate + NADP+ <=> Dihydrofolate + NADPH + H+ (R00939, EC 1.5.1.3). Catalysed by dihydrofolate reductase: DFR1, CPC735_055000.
D-Glucose 1-phosphate => UDP-glucose. UTP + D-Glucose 1-phosphate <=> Diphosphate + UDP-glucose (R00289, EC 2.7.7.9). Catalysed by UTP--glucose-1-phosphate uridylyltransferase: UGP1 (9697254), CPC735_072970.
D-Glucuronate => L-Gulonate. L-Gulonate + NADP+ <=> D-Glucuronate + NADPH + H+ (R01481, EC 1.1.1.2). Catalysed by alcohol dehydrogenase (NADP+): D8B26_004150 (9693376), D8B26_007314 (9697672), CPC735_013500, CPC735_041920.
L-Gulonate => L-Gulono-1,4-lactone. L-Gulono-1,4-lactone + H2O <=> L-Gulonate (R02933, EC 3.1.1.17). Catalysed by gluconolactonase: D8B26_006504 (9695071), CPC735_027670.
2-Oxo-3-hydroxy-4-phosphobutanoate <=> O-Phospho-4-hydroxy-L-threonine. O-Phospho-4-hydroxy-L-threonine + 2-Oxoglutarate <=> 2-Oxo-3-hydroxy-4-phosphobutanoate + L-Glutamate (R05085, EC 2.6.1.52). Catalysed by phosphoserine aminotransferase: SER1_1 (9696653), CPC735_037190.
Pyridoxine phosphate => Pyridoxal phosphate. Pyridoxine phosphate + Oxygen <=> Hydrogen peroxide + Pyridoxal phosphate (R00278, EC 1.4.3.5). Catalysed by pyridoxamine 5'-phosphate oxidase: D8B26_002401 (9691820), D8B26_002419 (9691835), CPC735_055750, CPC735_055900.
3-Aminopropanal => beta-Alanine. 3-Aminopropanal + NAD+ + H2O <=> beta-Alanine + NADH + H+ (R00904, EC 1.2.1.3). Catalysed by aldehyde dehydrogenase (NAD+): ALD5 (9694580), D8B26_002680 (9694689), ALD2 (9696152), CPC735_022760, CPC735_023850, CPC735_063850.
8-Amino-7-(carboxyamino)nonanoate => Dethiobiotin. 8-Amino-7-(carboxyamino)nonanoate + ATP <=> Dethiobiotin + ADP + Orthophosphate (R12934, EC 6.3.3.3). Catalysed by bifunctional dethiobiotin synthetase / spermidine---8-amino-7-oxononanoate transaminase: D8B26_001861, CPC735_050940.
[Lipoyl-carrier protein E2]-N6-octanoyl-L-lysine => Enzyme N6-(dihydrolipoyl)lysine. [Lipoyl-carrier protein E2]-N6-octanoyl-L-lysine + [Fe-S] cluster scaffold protein carrying a [4Fe-4S]2+ cluster + 2 S-Adenosyl-L-methionine + 2 Reduced [2Fe-2S] ferredoxin + 8 H+ <=> Enzyme N6-(dihydrolipoyl)lysine + [Fe-S] cluster scaffold protein + 2 Hydrogen sulfide + 4 Fe2+ + 2 L-Methionine + 2 5'-Deoxyadenosine + 2 Oxidized [2Fe-2S] ferredoxin (R12423, EC 2.8.1.8). Catalysed by lipoyl synthase: D8B26_005295, CPC735_057610.
D-Ribose 5-phosphate + D-Glyceraldehyde 3-phosphate + L-Glutamine => Pyridoxal phosphate. D-Ribose 5-phosphate + D-Glyceraldehyde 3-phosphate + L-Glutamine <=> Pyridoxal phosphate + L-Glutamate + 3 H2O + Orthophosphate (R10089, EC 4.3.3.6). Catalysed by pyridoxal 5'-phosphate synthase pdxS subunit: SNZ1 (9695034), CPC735_027300; pyridoxal 5'-phosphate synthase pdxT subunit: D8B26_002288 (9691719), CPC735_054740.
7,8-Dihydroneopterin 3'-triphosphate => 7,8-Dihydroneopterin. 7,8-Dihydroneopterin 3'-triphosphate + 3 H2O <=> 7,8-Dihydroneopterin + 3 Orthophosphate (R04620, EC 3.1.3.1). Catalysed by alkaline phosphatase: D8B26_003898, CPC735_072260; alkaline phosphatase D: D8B26_005086 (9692194), D8B26_003005 (9694231), D8B26_006175 (9695362), CPC735_007760, CPC735_030580, CPC735_059490.
Chorismate => 4-Amino-4-deoxychorismate. Chorismate + L-Glutamine <=> 4-Amino-4-deoxychorismate + L-Glutamate (R01716, EC 2.6.1.85). Catalysed by para-aminobenzoate synthetase: PAB1_2 (9694408), D8B26_000681 (9696589), CPC735_009560, CPC735_036550.
4-Amino-4-deoxychorismate => 4-Aminobenzoate. 4-Amino-4-deoxychorismate <=> 4-Aminobenzoate + Pyruvate (R05553, EC 4.1.3.38). Catalysed by 4-amino-4-deoxychorismate lyase: D8B26_000035 (9693271), D8B26_000034 (9693272), CPC735_067430, CPC735_067440.
Phylloquinone => Phylloquinol. Phylloquinone + NADH + H+ <=> Phylloquinol + NAD+ (R03816, EC 1.6.5.2). Catalysed by NAD(P)H dehydrogenase (quinone): ALTA7 (9697034), CPC735_070770.
Heme => Heme O. Heme + H2O + trans,trans-Farnesyl diphosphate <=> Heme O + Diphosphate (R07411, EC 2.5.1.141). Catalysed by heme o synthase: COX10 (9696136), CPC735_063690.
Heme O => Heme A. Heme O + H2O + 2 Acceptor <=> Heme A + 2 Reduced acceptor (R07412, EC 1.17.99.9). Catalysed by heme a synthase: COX15 (9691347), CPC735_051020.
GTP => 7,8-Dihydroneopterin 3'-triphosphate. GTP + H2O <=> 7,8-Dihydroneopterin 3'-triphosphate + Formate (R00424, EC 3.5.4.16). Catalysed by GTP cyclohydrolase IA: GCH1 (9695299), CPC735_029950.
4-Methyl-5-(2-phosphooxyethyl)thiazole + 4-Amino-5-hydroxymethyl-2-methylpyrimidine diphosphate => Thiamin monophosphate. 4-Amino-5-hydroxymethyl-2-methylpyrimidine diphosphate + 4-Methyl-5-(2-phosphooxyethyl)thiazole <=> Diphosphate + Thiamin monophosphate (R03223, EC 2.5.1.3). Catalysed by thiamine-phosphate diphosphorylase / hydroxyethylthiazole kinase: D8B26_002323, CPC735_055050.
Menaquinone => Menaquinol. Menaquinone + H+ + NADH <=> Menaquinol + NAD+ (R02964, EC 1.6.5.2). Catalysed by NAD(P)H dehydrogenase (quinone): ALTA7, CPC735_070770.
NAD+ => NADP+. ATP + NAD+ <=> ADP + NADP+ (R00104, EC 2.7.1.23). Catalysed by NAD+ kinase: UTR1 (9692223), D8B26_007679 (9692696), CPC735_016810, CPC735_059780.
6-Hydroxymethyl-7,8-dihydropterin diphosphate => N-[(7,8-Dihydropterin-6-yl)methyl]-4-(beta-D-ribofuranosyl)aniline 5'-phosphate. 6-Hydroxymethyl-7,8-dihydropterin diphosphate + 4-(beta-D-Ribofuranosyl)aniline 5'-phosphate <=> N-[(7,8-Dihydropterin-6-yl)methyl]-4-(beta-D-ribofuranosyl)aniline 5'-phosphate + Diphosphate (R10339, EC 2.5.1.105). Catalysed by 7,8-dihydropterin-6-yl-methyl-4-(beta-D-ribofuranosyl)aminobenzene 5'-phosphate synthase: D8B26_003729 (9697332), CPC735_073750.
Dihydrofolate <=> Folate. Dihydrofolate + NAD+ <=> Folate + NADH + H+ (R02235, EC 1.5.1.3). Catalysed by dihydrofolate reductase: DFR1, CPC735_055000.
Folate => Tetrahydrofolate. Tetrahydrofolate + 2 NAD+ <=> Folate + 2 NADH + 2 H+ (R00937, EC 1.5.1.3). Catalysed by dihydrofolate reductase: DFR1, CPC735_055000.
Tetrahydrofolate <=> THF-L-glutamate. ATP + Tetrahydrofolate + L-Glutamate <=> ADP + Orthophosphate + THF-L-glutamate (R00942, EC 6.3.2.17). Catalysed by folylpolyglutamate synthase: MET7_2, MET7_1, CPC735_018340, CPC735_063300.
Folate => Tetrahydrofolate. Tetrahydrofolate + 2 NADP+ <=> Folate + 2 NADPH + 2 H+ (R00940, EC 1.5.1.3). Catalysed by dihydrofolate reductase: DFR1, CPC735_055000.
Dihydrofolate <=> Folate. Dihydrofolate + NADP+ <=> Folate + NADPH + H+ (R02236, EC 1.5.1.3). Catalysed by dihydrofolate reductase: DFR1, CPC735_055000.
Thiamine => 5-(2-Hydroxyethyl)-4-methylthiazole + 4-Amino-5-hydroxymethyl-2-methylpyrimidine. Thiamine + H2O <=> 4-Amino-5-hydroxymethyl-2-methylpyrimidine + 5-(2-Hydroxyethyl)-4-methylthiazole + H+ (R02133, EC 3.5.99.2). Catalysed by hydroxymethylpyrimidine/phosphomethylpyrimidine kinase / thiaminase: D8B26_004220, CPC735_041310.
4-Amino-5-hydroxymethyl-2-methylpyrimidine => 4-Amino-2-methyl-5-(phosphooxymethyl)pyrimidine. ATP + 4-Amino-5-hydroxymethyl-2-methylpyrimidine <=> ADP + 4-Amino-2-methyl-5-(phosphooxymethyl)pyrimidine (R03471, EC 2.7.1.49). Catalysed by hydroxymethylpyrimidine/phosphomethylpyrimidine kinase / thiaminase: D8B26_004220, CPC735_041310.
5-(2-Hydroxyethyl)-4-methylthiazole => 4-Methyl-5-(2-phosphooxyethyl)thiazole. ATP + 5-(2-Hydroxyethyl)-4-methylthiazole <=> ADP + 4-Methyl-5-(2-phosphooxyethyl)thiazole (R04448, EC 2.7.1.50). Catalysed by thiamine-phosphate diphosphorylase / hydroxyethylthiazole kinase: D8B26_002323, CPC735_055050.
Enzyme N6-(dihydrolipoyl)lysine <=> Enzyme N6-(lipoyl)lysine. Enzyme N6-(dihydrolipoyl)lysine + NAD+ <=> Enzyme N6-(lipoyl)lysine + NADH + H+ (R07618, EC 1.8.1.4). Catalysed by dihydrolipoyl dehydrogenase: LPD1 (9693212), CPC735_066840.
Pyridoxal <=> Pyridoxal phosphate. ATP + Pyridoxal <=> ADP + Pyridoxal phosphate (R00174, EC 2.7.1.35). Catalysed by pyridoxine kinase: BUD16 (9697006), CPC735_070490.
L-Methionine => S-Adenosyl-L-methionine. Orthophosphate + Diphosphate + S-Adenosyl-L-methionine <=> ATP + L-Methionine + H2O (R00177, EC 2.5.1.6). Catalysed by S-adenosylmethionine synthetase: SAM2 (9692448), D8B26_006312 (9695239), CPC735_014270, CPC735_029350.
Nicotinate => Nicotinate D-ribonucleotide. Nicotinate D-ribonucleotide + Diphosphate + ADP + Orthophosphate <=> Nicotinate + 5-Phospho-alpha-D-ribose 1-diphosphate + ATP + H2O + H+ (R01724, EC 6.3.4.21). Catalysed by nicotinate phosphoribosyltransferase: NPT1 (9690691), CPC735_021050.
Pyridoxine <=> Pyridoxine phosphate. ATP + Pyridoxine <=> ADP + Pyridoxine phosphate (R01909, EC 2.7.1.35). Catalysed by pyridoxine kinase: BUD16, CPC735_070490.
3-(4-Hydroxyphenyl)pyruvate => Homogentisate. 3-(4-Hydroxyphenyl)pyruvate + Oxygen <=> Homogentisate + CO2 (R02521, EC 1.13.11.27). Catalysed by 4-hydroxyphenylpyruvate dioxygenase: CPC735_049760, CPC735_051010.
L-Cysteine => [Enzyme]-S-sulfanylcysteine. [Enzyme]-cysteine + L-Cysteine <=> [Enzyme]-S-sulfanylcysteine + L-Alanine (R07460, EC 2.8.1.7). Catalysed by cysteine desulfurase: NFS1 (9692258), CPC735_060130.
Octanoic acid => [Lipoyl-carrier protein E2]-N6-octanoyl-L-lysine. ATP + Octanoic acid + Lipoyl-carrier protein E2 <=> [Lipoyl-carrier protein E2]-N6-octanoyl-L-lysine + AMP + Diphosphate (R12429, EC 6.3.1.20). Catalysed by lipoate---protein ligase: AIM22 (9693813), CPC735_003540.
7,8-Dihydrobiopterin => Tetrahydrobiopterin. Tetrahydrobiopterin + NADP+ <=> 7,8-Dihydrobiopterin + NADPH + H+ (R11765, EC 1.5.1.3). Catalysed by dihydrofolate reductase: DFR1, CPC735_055000.
THF-polyglutamate <=> THF-polyglutamate. ATP + THF-polyglutamate(n) + L-Glutamate <=> ADP + Orthophosphate + THF-polyglutamate(n+1) (R04241, EC 6.3.2.17). Catalysed by folylpolyglutamate synthase: MET7_2, MET7_1, CPC735_018340, CPC735_063300.

This pathway is Biosynthesis of cofactors - Coccidioides posadasii.
KEGG pathway cpw01240

## Modules complete in this genome
Ubiquinone biosynthesis, eukaryotes, 4-hydroxybenzoate + polyprenyl-PP => ubiquinone (M00128)
Adenine ribonucleotide biosynthesis, IMP => ADP,ATP (M00049)
Pyrimidine ribonucleotide biosynthesis, UMP => UDP/UTP,CDP/CTP (M00052)
C1-unit interconversion, eukaryotes (M00141)
Glutathione biosynthesis, glutamate => glutathione (M00118)
Biotin biosynthesis, pimeloyl-ACP/CoA => biotin (M00123)
Heme biosynthesis, animals and fungi, glycine => heme (M00868)
Lipoic acid biosynthesis, eukaryotes, octanoyl-ACP => dihydrolipoyl-H (M00882)
Pyridoxal phosphate biosynthesis, R5P + glyceraldehyde-3P + glutamine => pyridoxal-P (M00916)
Thiamine biosynthesis, pyridoxal-5P => TMP/thiamine/TPP (M00898)
